Reactions with no subsystem in an organism or community that the file does not name (part 2 of 2)
Subsystem of Skeletal Muscle ['T1(81436)'] (ACabbia/tissueModels-distance), a genome-scale metabolic model of an organism or community that the file does not name. It holds 249 reactions and 185 genes.

121. RE3250
   24(R),25(R)-varanoyl-CoA + NAD(1-) ⇌ 3alpha,7alpha,12alpha-trihydroxy-24-oxo-5beta-cholestan-26-oyl-CoA(4-) + H+ + NADH(2-)  (mitochondrion)
   Genes: HGNC:3247 or HGNC:4799 or HGNC:4800 or HGNC:5213

122. RE3387
   3(S),8(R)-dihydroxy-6E,10Z-hexadecadienoate + NAD(1-) ⇌ 3-oxo-8(R)-hydroxy-hexadeca-6E,10Z-dienoate + H+ + NADH(2-)  (mitochondrion)
   Genes: HGNC:3247 or HGNC:4799 or HGNC:4800 or HGNC:5213

123. RE3393
   3(S),6(R)-dihydroxy-tetradec-8Z-enoate + NAD(1-) ⇌ 3-oxo-6(R)-hydroxy-tetradec-8-cis-enoate + H+ + NADH(2-)  (mitochondrion)
   Genes: HGNC:3247 or HGNC:4799 or HGNC:4800 or HGNC:5213

124. RE3399
   3(S),8(S)-dihydroxy-6E,10Z-hexadecadienoate + NAD(1-) ⇌ 3-oxo-8(S)-hydroxy-hexadeca-6E,10Z-dienoate + H+ + NADH(2-)  (mitochondrion)
   Genes: HGNC:3247 or HGNC:4799 or HGNC:4800 or HGNC:5213

125. RE3402
   3(S),6(S)-dihydroxy-tetradec-8Z-enoate + NAD(1-) ⇌ 3-oxo-6(S)-hydroxy-tetradec-8Z-enoate + H+ + NADH(2-)  (mitochondrion)
   Genes: HGNC:3247 or HGNC:4799 or HGNC:4800 or HGNC:5213

126. RE2913
   palmitoleoyl-CoA(4-) + FAD ⇌ trans,cis-hexadeca-2,9-dienoyl-CoA + FADH2(2-)  (mitochondrion)
   Genes: HGNC:89 or HGNC:88 or HGNC:92 or HGNC:21497

127. RE2919
   trans,cis-hexadeca-2,9-dienoyl-CoA + H2O ⇌ (S)-3-hydroxypalmitoleoyl-CoA  (mitochondrion)
   Genes: HGNC:3151 or HGNC:3247 or HGNC:4801 or HGNC:4803

128. RE3184
   4(R),8-dimethyl-nonanoyl-CoA + FAD ⇌ 4(R),8-dimethyl-trans-2-nonenoyl-CoA + FADH2(2-)  (mitochondrion)
   Genes: HGNC:88 or HGNC:89 or HGNC:91

129. Lauroyl-CoA:acetyl-CoA C-acyltransferase Fatty acid elongation in mitochondria / Fatty acid metabolism EC:2.3.1.16
   3-oxotetradecanoyl-CoA + coenzyme A(4-) → acetyl-CoA(4-) + lauroyl-CoA(4-)  (mitochondrion)
   Genes: (HGNC:4803 and HGNC:82) or (HGNC:4803 and HGNC:83)

130. myristoyl-CoA:acetylCoA C-myristoyltransferase Fatty acid elongation in mitochondria / Fatty acid metabolism EC:2.3.1.16
   3-oxopalmitoyl-CoA(4-) + coenzyme A(4-) → acetyl-CoA(4-) + myristoyl-CoA(4-)  (mitochondrion)
   Genes: (HGNC:4803 and HGNC:82) or (HGNC:4803 and HGNC:83)

131. carnitine O-hexanoyl transferase
   O-hexanoylcarnitine + coenzyme A(4-) → (R)-carnitine + hexanoyl-CoA(4-)  (mitochondrion)
   Genes: HGNC:2330

132. carnitine O-hexanoyl transferase
   O-decanoylcarnitine + coenzyme A(4-) → (R)-carnitine + decanoyl-CoA(4-)  (mitochondrion)
   Genes: HGNC:2330

133. carnitine transferase
   coenzyme A(4-) + O-lauroyl-L-carnitine → (R)-carnitine + lauroyl-CoA(4-)  (mitochondrion)
   Genes: HGNC:2330

134. FAOXC204184m2
   coenzyme A(4-) + (8Z,11Z,14Z,17Z)-icosatetraenoyl-CoA(4-) + FAD + H2O + NAD(1-) → acetyl-CoA(4-) + FADH2(2-) + H+ + NADH(2-) + (6Z,9Z,12Z,15Z)-octadecatetraenoyl-CoA(4-)  (mitochondrion)
   Genes: (HGNC:21497 and HGNC:4801 and HGNC:4803) or (HGNC:30211 and HGNC:4801 and HGNC:4803) or (HGNC:4801 and HGNC:4803 and HGNC:88) or (HGNC:4801 and HGNC:4803 and HGNC:92)

135. Aldehyde:NADP+ oxidoreductase Phenylalanine metabolism EC:1.2.1.5, EC 1.2.1.19
   H2O + NADP(3-) + phenylacetaldehyde → 2 H+ + NADPH(4-) + phenylacetate  (mitochondrion)
   Genes: HGNC:405 or HGNC:409 or HGNC:410 or HGNC:411

136. trans-Hex-2-enoyl-CoA reductase Fatty acid elongation in mitochondria EC:1.3.1.38
   trans-hex-2-enoyl-CoA + NADPH(4-) → 3 H+ + hexanoyl-CoA(4-) + NADP(3-)  (mitochondrion)
   Genes: HGNC:18281 or HGNC:19691

137. trans-4-Hydroxy-L-proline:NADP+ 5-oxidoreductase Arginine and proline metabolism EC:1.5.1.2
   trans-4-hydroxy-L-proline + NADP(3-) → (3R,5S)-1-pyrroline-3-hydroxy-5-carboxylic acid + 2 H+ + NADPH(4-)  (mitochondrion)
   Genes: HGNC:30262 or HGNC:9721

138. RE1711
   5-hydroxytryptophol + NADP(3-) ⇌ (5-hydroxyindol-3-yl)acetaldehyde + H+ + NADPH(4-)  (mitochondrion)
   Genes: HGNC:16354

139. RE3391
   8(R)-hydroxy-hexadeca-2E,4E,6E,10Z-tetraenoate + H+ + NADPH(4-) ⇌ 8(R)-hydroxy-hexadeca-2E,6E,10Z-trienoate + NADP(3-)  (mitochondrion)
   Genes: HGNC:2753

140. RE3386
   8(R)-hydroxy-hexadeca-2E,6E,10Z-trienoate + H2O ⇌ 3(S),8(R)-dihydroxy-6E,10Z-hexadecadienoate  (mitochondrion)
   Genes: HGNC:3151 or HGNC:3247 or HGNC:4801 or HGNC:4803

141. RE3392
   6(R)-hydroxy-tetradeca-2E,4E,8Z-trienoate + H+ + NADPH(4-) ⇌ 6(R)-hydroxy-tetradeca-2E,8Z-dienoate + NADP(3-)  (mitochondrion)
   Genes: HGNC:2753

142. RE3390
   6(R)-hydroxy-tetradeca-2E,8Z-dienoate + H2O ⇌ 3(S),6(R)-dihydroxy-tetradec-8Z-enoate  (mitochondrion)
   Genes: HGNC:3151 or HGNC:3247 or HGNC:4801 or HGNC:4803

143. RE3403
   8(S)-hydroxy-hexadeca-2E,4E,6E,10Z-tetraenoate + H+ + NADPH(4-) ⇌ 8(S)-hydroxy-hexadeca-2E,6E,10Z-trienoate + NADP(3-)  (mitochondrion)
   Genes: HGNC:2753

144. RE3398
   8(S)-hydroxy-hexadeca-2E,6E,10Z-trienoate + H2O ⇌ 3(S),8(S)-dihydroxy-6E,10Z-hexadecadienoate  (mitochondrion)
   Genes: HGNC:3151 or HGNC:3247 or HGNC:4801 or HGNC:4803

145. RE3404
   6(S)-hydroxy-tetradeca-2E,4E,8Z-trienoate + H+ + NADPH(4-) ⇌ 6(S)-hydroxy-tetradeca-2E,8Z-dienoate + NADP(3-)  (mitochondrion)
   Genes: HGNC:2753

146. RE3401
   6(S)-hydroxy-tetradeca-2E,8Z-dienoate + H2O ⇌ 3(S),6(S)-dihydroxy-tetradec-8Z-enoate  (mitochondrion)
   Genes: HGNC:3151 or HGNC:3247 or HGNC:4801 or HGNC:4803

147. Phenylacetaldehyde:NAD+ oxidoreductase Phenylalanine metabolism / Styrene degradation EC:1.2.1.5 EC:1.2.1.39
   H2O + NAD(1-) + phenylacetaldehyde → 2 H+ + NADH(2-) + phenylacetate  (mitochondrion)
   Genes: HGNC:405 or HGNC:409 or HGNC:410 or HGNC:411

148. (S)-3-Hydroxytetradecanoyl-CoA:NAD+ oxidoreductase Fatty acid elongation in mitochondria / Fatty acid metabolism EC:1.1.1.35 EC:1.1.1.211
   (S)-3-hydroxytetradecanoyl-CoA(4-) + NAD(1-) → 3-oxotetradecanoyl-CoA + H+ + NADH(2-)  (mitochondrion)
   Genes: HGNC:4799 or (HGNC:4801 and HGNC:4803)

149. formate-tetrahydrofolate ligase, mitochondrial
   ATP(4-) + formate + (6S)-5,6,7,8-tetrahydrofolate(2-) → 10-formyltetrahydrofolate(2-) + ADP(3-) + phosphate  (mitochondrion)
   Genes: HGNC:21055 or HGNC:7432

150. L-Histidine:4-aminobutanoate ligase (AMP-forming) Urea cycle and metabolism of amino groups EC:6.3.2.11
   gamma-aminobutyric acid + ATP(4-) + L-histidine → Homocarnosine + AMP(2-) + H+ + diphosphate(3-)  (cytoplasm)
   Genes: HGNC:29268

151. 2-Deoxyadenosine 5-diphosphate:oxidized-thioredoxin 2-oxidoreductase Purine metabolism EC:1.17.4.1
   dGTP + H2O + thioredoxin disulfide ⇌ GTP(4-) + thioredoxin  (cytoplasm)
   Genes: HGNC:10451 and HGNC:10452 and HGNC:17296

152. 2-Deoxyadenosine 5-diphosphate:oxidized-thioredoxin 2-oxidoreductase Purine metabolism EC:1.17.4.1
   dUTP + H2O + thioredoxin disulfide ⇌ thioredoxin + UTP(4-)  (cytoplasm)
   Genes: HGNC:10451 and HGNC:10452 and HGNC:17296

153. dUTP:cytidine 5-phosphotransferase Pyrimidine metabolism EC:2.7.1.48
   cytidine + dUTP ⇌ CMP(2-) + dUDP(3-) + H+  (cytoplasm)

154. dUTP:uridine 5-phosphotransferase Pyrimidine metabolism EC:2.7.1.48
   dUTP + uridine ⇌ dUDP(3-) + H+ + UMP(2-)  (cytoplasm)
   Genes: HGNC:12562 or HGNC:14859 or HGNC:15938

155. Sphinganine-1-phosphate pamlmitaldehyde-lyase Sphingolipid metabolism EC:4.1.2.27
   O-phosphonatoethanaminium(1-) + hexadecanal → sphinganine 1-phosphate(1-)  (cytoplasm)
   Genes: HGNC:10817

156. Cysteamine:oxygen oxidoreductase Taurine and hypotaurine metabolism EC:1.13.11.19
   cysteaminium + dioxygen ⇌ H+ + hypotaurine  (cytoplasm)
   Genes: HGNC:23506

157. ATP:pantetheine-4-phosphate adenylyltransferase Pantothenate and CoA biosynthesis EC:2.7.7.3
   ATP(4-) + H+ + pantetheine 4'-phosphate(2-) → 3'-dephospho-CoA(2-) + diphosphate(3-)  (mitochondrion)
   Genes: HGNC:29932

158. ATP:dephospho-CoA 3-phosphotransferase Pantothenate and CoA biosynthesis EC:2.7.1.24
   ATP(4-) + 3'-dephospho-CoA(2-) → ADP(3-) + coenzyme A(4-) + H+  (mitochondrion)
   Genes: HGNC:29932

159. Galactosylglycerol galactohydrolase Galactose metabolism EC:3.2.1.22 EC:3.2.1.23
   3-O-beta-D-galactosyl-sn-glycerol + H2O ⇌ D-galactose + glycerol  (extracellular space)
   Genes: HGNC:4296

160. D-Galactosyl-N-acetyl-D-galactosaminyl-(N-acetylneuraminyl)-D- galactosyl-D-glucosylceramide galactohydrolase EC:3.2.1.23
   GM1-pool + H2O ⇌ GM2-pool + D-galactose  (extracellular space)
   Genes: HGNC:4298

161. (S)-Methylmalonate semialdehyde:oxygen oxidoreductase Valine, leucine and isoleucine degradation EC:1.2.3.1
   2-methyl-3-oxopropanoate + H2O + dioxygen → methylmalonic acid + hydrogen peroxide + H+  (cytoplasm)
   Genes: HGNC:553

162. (S)-3-Hydroxydodecanoyl-CoA hydro-lyase Fatty acid elongation in mitochondria / Fatty acid metabolism EC:4.2.1.17
   (S)-3-hydroxylauroyl-CoA(4-) ⇌ trans-dodec-2-enoyl-CoA(4-) + H2O  (mitochondrion)
   Genes: (HGNC:4801 and HGNC:4803) or HGNC:3151

163. (S)-3-Hydroxyhexadecanoyl-CoA hydro-lyase Fatty acid elongation in mitochondria / Fatty acid metabolism EC:4.2.1.17
   H2O + (E)-hexadec-2-enoyl-CoA(4-) → (S)-3-hydroxypalmitoyl-CoA(4-)  (mitochondrion)
   Genes: HGNC:3151 and HGNC:3247 and HGNC:4801

164. (S)-3-Hydroxyhexadecanoyl-CoA hydro-lyase Fatty acid elongation in mitochondria / Fatty acid metabolism EC:4.2.1.17
   H2O + (E)-hexadec-2-enoyl-CoA(4-) → (S)-3-hydroxypalmitoyl-CoA(4-)  (peroxisome)
   Genes: HGNC:3151 and HGNC:3247 and HGNC:4801

165. (S)-3-Hydroxytetradecanoyl-CoA:NAD+ oxidoreductase Fatty acid elongation in mitochondria / Fatty acid metabolism EC:1.1.1.35 EC:1.1.1.211
   (S)-3-hydroxytetradecanoyl-CoA(4-) + NAD(1-) → 3-oxotetradecanoyl-CoA + H+ + NADH(2-)  (peroxisome)
   Genes: HGNC:3247 or HGNC:5213

166. RE2908
   (S)-3-hydroxypalmitoleoyl-CoA + NAD(1-) ⇌ 3-oxopalmitoleoyl-CoA + H+ + NADH(2-)  (peroxisome)
   Genes: HGNC:3247 or HGNC:5213

167. RE2916
   3-oxopalmitoleoyl-CoA + coenzyme A(4-) ⇌ cis-myrist-7-enoyl-CoA + acetyl-CoA(4-)  (peroxisome)
   Genes: HGNC:82

168. RE2914
   cis-myrist-7-enoyl-CoA + FAD ⇌ trans,cis-myristo-2,7-dienoyl-CoA + FADH2(2-)  (peroxisome)
   Genes: HGNC:119 or HGNC:121

169. RE2913
   palmitoleoyl-CoA(4-) + FAD ⇌ trans,cis-hexadeca-2,9-dienoyl-CoA + FADH2(2-)  (peroxisome)
   Genes: HGNC:119 or HGNC:121

170. RE2915
   trans,cis-dodeca-2,5-dienoyl-CoA + FADH2(2-) ⇌ cis-laur-5-enoyl-CoA + FAD  (peroxisome)
   Genes: HGNC:119 or HGNC:121

171. RE2917
   3-oxomyrist-7-enoyl-CoA + coenzyme A(4-) ⇌ cis-laur-5-enoyl-CoA + acetyl-CoA(4-)  (peroxisome)
   Genes: HGNC:82

172. RE3097
   3-oxo-(4R,8R,12R)-trimethyl-tridecanoyl-CoA + coenzyme A(4-) ⇌ (2R,6R,10R)-trimethyl-hendecanoyl-CoA + acetyl-CoA(4-)  (peroxisome)
   Genes: HGNC:82

173. RE3139
   3-oxo-all-cis-6,9,12,15,18,21-tetracosahexaenoyl-CoA + coenzyme A(4-) ⇌ acetyl-CoA(4-) + docosahexaenoyl-CoA(4-)  (peroxisome)
   Genes: HGNC:82

174. RE2909
   cis-(3S)-hydroxytetradec-7-enoyl-CoA + NAD(1-) ⇌ 3-oxomyrist-7-enoyl-CoA + H+ + NADH(2-)  (peroxisome)
   Genes: HGNC:3247 or HGNC:5213

175. RE2910
   3(S)-3-hydroxydodecen-(5Z)-oyl-CoA + NAD(1-) ⇌ 3-oxolaur-cis-5-enoyl-CoA + H+ + NADH(2-)  (peroxisome)
   Genes: HGNC:3247 or HGNC:5213

176. RE3088
   3(R)-hydroxy-(4R,8R,12R)-trimethyl-tridecanoyl-CoA + NAD(1-) ⇌ 3-oxo-(4R,8R,12R)-trimethyl-tridecanoyl-CoA + H+ + NADH(2-)  (peroxisome)
   Genes: HGNC:3247 or HGNC:5213

177. RE3093
   3(R)-hydroxy-(2S,6R,10)-trimethyl-hendecanoyl-CoA + NAD(1-) ⇌ 3-oxo-(2S,6R,10R)-trimethyl-hendecanoyl-CoA + H+ + NADH(2-)  (peroxisome)
   Genes: HGNC:3247 or HGNC:5213

178. RE3090
   3-oxo-(2S,6R,10R)-trimethyl-hendecanoyl-CoA + coenzyme A(4-) ⇌ 4(R),8-dimethyl-nonanoyl-CoA + propionyl-CoA(4-)  (peroxisome)
   Genes: HGNC:82

179. RE3141
   (3S)-hydroxy-tetracosa-6,9,12,15,18,21-all-cis-hexaenoyl-CoA + NAD(1-) ⇌ 3-oxo-all-cis-6,9,12,15,18,21-tetracosahexaenoyl-CoA + H+ + NADH(2-)  (peroxisome)
   Genes: HGNC:3247 or HGNC:5213

180. RE3250
   24(R),25(R)-varanoyl-CoA + NAD(1-) ⇌ 3alpha,7alpha,12alpha-trihydroxy-24-oxo-5beta-cholestan-26-oyl-CoA(4-) + H+ + NADH(2-)  (peroxisome)
   Genes: HGNC:3247 or HGNC:5213

181. (S)-Hydroxydecanoyl-CoA hydro-lyase Fatty acid elongation in mitochondria / Fatty acid metabolism EC:4.2.1.17
   (S)-3-hydroxydecanoyl-CoA(4-) ⇌ trans-dec-2-enoyl-CoA(4-) + H2O  (mitochondrion)
   Genes: HGNC:3151 and HGNC:3247 and HGNC:4801

182. 3-Ketolactose galactohydrolase Galactose metabolism EC:3.2.1.23
   3-Ketolactose + H2O ⇌ 3-keto-beta-D-galactose + D-glucopyranose  (extracellular space)
   Genes: HGNC:4298

183. Uroporphyrinogen I carboxy-lyase Porphyrin and chlorophyll metabolism EC:4.1.1.37
   uroporphyrinogen I(8-) + 4 H+ ⇌ coproporphyrinogen I(4-) + 4 CO2  (extracellular space)
   Genes: HGNC:12591

184. Formamidopyrimidine nucleoside triphosphate 7,8-8,9-dihydrolase Folate biosynthesis EC:3.5.4.16
   Formamidopyrimidine nucleoside triphosphate + H2O ⇌ 2,5-diamino-6-ribosylamino-4(3H)pyrimidinone 5'-triphosphate + formate + 5 H+  (cytoplasm)
   Genes: HGNC:4193

185. 3-Hydroxy-2-methylpropanoyl-CoA hydrolase EC:3.1.2.4
   3-hydroxy-2-methylpropanoyl-CoA(4-) + H2O → 3-hydroxy-2-isobutyrate + coenzyme A(4-) + H+  (mitochondrion)
   Genes: HGNC:4908

186. Spontaneous reaction
   hydroxidodioxidosulfidosulfate(1-) + H2O → hydrosulfide + 2 H+ + sulfate  (cytoplasm)

187. Citrate oxaloacetate-lyase ((pro-3S)-CH2COO- -->acetate) Citrate cycle (TCA cycle) EC:4.1.3.6
   citrate(3-) → acetate + oxaloacetate(2-)  (mitochondrion)

188. 3-oxoacyl-ACP synthase, mitochondrial  Polyunsaturated fatty acid biosynthesis EC:2.3.1.85
   carboxyacetyl-[acyl-carrier protein] + palmitoyl-[acyl-carrier protein] ⇌ acyl-carrier protein + 3-Oxostearoyl-ACP + CO2  (cytoplasm)
   Genes: HGNC:26063

189. amylo-1,6-glucosidase, 4-alpha-glucanotransferase  EC:2.4.1.25
   phosphorylase-limit dextrin (glycogenin-1,6{4[1,4-Glc], 4[1,4-Glc]}) → Glycogenin-G7G1  (cytoplasm)
   Genes: HGNC:321

190. amylo-1,6-glucosidase, 4-alpha-glucanotransferase  EC:3.2.1.33
   Glycogenin-G7G1 + H2O → D-glucopyranose + glycogen, structure 3 (glycogenin-7[1,4-Glc])  (cytoplasm)
   Genes: HGNC:321

191. Carbonic acid hydro-lyase Nitrogen metabolism EC:4.2.1.1
   H+ + hydrogencarbonate ⇌ CO2 + H2O  (extracellular space)
   Genes: HGNC:1368 or HGNC:1371 or HGNC:1372 or HGNC:1373 or HGNC:1375 or HGNC:1380 or HGNC:1381 or HGNC:1382 or HGNC:1383 or HGNC:14914

192. EC:1.3.3.6
   lauroyl-CoA(4-) + dioxygen → trans-dodec-2-enoyl-CoA(4-) + hydrogen peroxide  (peroxisome)
   Genes: HGNC:119 or HGNC:121

193. (S)-3-Hydroxydodecanoyl-CoA hydro-lyase Fatty acid elongation in mitochondria / Fatty acid metabolism EC:4.2.1.17
   trans-dodec-2-enoyl-CoA(4-) + H2O → (S)-3-hydroxylauroyl-CoA(4-)  (peroxisome)
   Genes: HGNC:3151 and HGNC:3247 and HGNC:4801

194. (S)-3-Hydroxydodecanoyl-CoA:NAD+ oxidoreductase Fatty acid elongation in mitochondria / Fatty acid metabolism EC:1.1.1.211 EC:1.1.1.35
   (S)-3-hydroxylauroyl-CoA(4-) + NAD(1-) → 3-oxolauroyl-CoA + H+ + NADH(2-)  (peroxisome)
   Genes: HGNC:3247 or HGNC:5213

195. EC:1.3.3.6
   decanoyl-CoA(4-) + dioxygen → trans-dec-2-enoyl-CoA(4-) + hydrogen peroxide  (peroxisome)
   Genes: HGNC:119 or HGNC:121

196. (S)-Hydroxydecanoyl-CoA hydro-lyase Fatty acid elongation in mitochondria / Fatty acid metabolism EC:4.2.1.17
   trans-dec-2-enoyl-CoA(4-) + H2O → (S)-3-hydroxydecanoyl-CoA(4-)  (peroxisome)
   Genes: HGNC:3151 and HGNC:3247 and HGNC:4801

197. (S)-Hydroxydecanoyl-CoA:NAD+ oxidoreductase Fatty acid elongation in mitochondria / Fatty acid metabolism EC:1.1.1.211 EC:1.1.1.35
   (S)-3-hydroxydecanoyl-CoA(4-) + NAD(1-) → 3-oxodecanoyl-CoA + H+ + NADH(2-)  (peroxisome)
   Genes: HGNC:3247 and HGNC:4799 and HGNC:4801

198. EC:1.3.3.6
   butyryl-CoA(4-) + coenzyme Q10 → crotonoyl-CoA(4-) + ubiquinol-10  (mitochondrion)
   Genes: HGNC:119 or HGNC:121

199. RE1514
   ATP(4-) + coenzyme A(4-) + linoleate ⇌ AMP(2-) + linoleoyl-CoA + diphosphate(3-)  (peroxisome)
   Genes: HGNC:10996 or HGNC:16496 or HGNC:16526 or HGNC:3569 or HGNC:3570 or HGNC:3571

200. RE2912
   ATP(4-) + coenzyme A(4-) + palmitoleate ⇌ palmitoleoyl-CoA(4-) + AMP(2-) + diphosphate(3-)  (peroxisome)
   Genes: HGNC:10996 or HGNC:16496 or HGNC:16526 or HGNC:3569 or HGNC:3570 or HGNC:3571

201. RE1691
   hydrogen cyanide + thiosulfate(2-) ⇌ H+ + hydrogensulfite + thiocyanate  (mitochondrion)
   Genes: HGNC:12388

202. RE1860, EC 3.1.4.16
   2',3'-cyclic UMP(1-) + H2O ⇌ 3'-UMP(2-) + H+  (extracellular space)
   Genes: HGNC:2158

203. RE2272
   neuromedin B + H2O ⇌ neuromedin B (1-3) + neuromedin B (4-10)  (lysosome)
   Genes: HGNC:2073

204. RE2304
   kinetensin + 2 H2O ⇌ kinetensin 1-3 + kinetensin 4-8 + L-leucine  (extracellular space)
   Genes: HGNC:12019 or HGNC:14118 or HGNC:14120

205. RE2514
   hypochlorous acid + H+ + nitrite ⇌ nitryl chloride + H2O  (cytoplasm)
   Genes: HGNC:12015 or HGNC:16753

206. RE2514
   hypochlorous acid + H+ + nitrite ⇌ nitryl chloride + H2O  (lysosome)
   Genes: HGNC:16753 or HGNC:7218

207. RE2541
   gama-CEHC-glucuronide + H2O ⇌ gama-carboxyethyl-hydroxychroman + D-glucuronate + H+  (lysosome)
   Genes: HGNC:4696

208. RE3381
   alpha-CEHC-glucuronide + H2O ⇌ 3-carboxy-alpha-chromanol + D-glucuronate + H+  (lysosome)
   Genes: HGNC:4696

209. RE2921
   trans,cis-dodeca-2,5-dienoyl-CoA + H2O ⇌ 3(S)-3-hydroxydodecen-(5Z)-oyl-CoA  (mitochondrion)
   Genes: HGNC:3151 or HGNC:3247 or HGNC:4801 or HGNC:4803

210. RE2995
   2-trans-cis,cis,cis,cis-4,8,11,14-eicosapentaenoyl-CoA ⇌ trans-3-cis-5,8,11,14-eicosapentaenoyl-CoA  (mitochondrion)
   Genes: HGNC:14601 or HGNC:2703 or HGNC:3149 or HGNC:3247

211. RE2995
   2-trans-cis,cis,cis,cis-4,8,11,14-eicosapentaenoyl-CoA ⇌ trans-3-cis-5,8,11,14-eicosapentaenoyl-CoA  (peroxisome)
   Genes: HGNC:14601 or HGNC:3149 or HGNC:3247

212. RE3072
   2-hydroxyphytanoyl-CoA ⇌ formyl-CoA(4-) + 4 H+ + Pristanal c  (peroxisome)
   Genes: HGNC:17856

213. RE3136
   5alpha-cholest-8-en-3beta-ol ⇌ 5alpha-cholest-7-en-3beta-ol  (cytoplasm)
   Genes: HGNC:3133

214. RE3145
   dioxygen + (6Z,9Z,12Z,15Z,18Z,21Z)-tetracosahexaenoyl-CoA(4-) → trans-2-all-cis-6,9,12,15,18,21-tetracosaheptaenoyl-CoA + hydrogen peroxide  (peroxisome)
   Genes: HGNC:119 or HGNC:120 or HGNC:121

215. RE3140
   trans-2-all-cis-6,9,12,15,18,21-tetracosaheptaenoyl-CoA + H2O ⇌ (3S)-hydroxy-tetracosa-6,9,12,15,18,21-all-cis-hexaenoyl-CoA  (peroxisome)
   Genes: HGNC:3247

216. RE3248
   3alpha,7alpha,12alpha-trihydroxy-5beta-cholest-24-en-26-oyl-CoA + H2O ⇌ 24(R),25(R)-varanoyl-CoA  (mitochondrion)
   Genes: HGNC:3151 or HGNC:3247 or HGNC:4801 or HGNC:4803

217. RE3248
   3alpha,7alpha,12alpha-trihydroxy-5beta-cholest-24-en-26-oyl-CoA + H2O ⇌ 24(R),25(R)-varanoyl-CoA  (peroxisome)
   Genes: HGNC:3247

218. RE3269
   H2O + 1-phosphatidyl-1D-myo-inositol 3,5-bisphosphate(5-) ⇌ 1-phosphatidyl-1D-myo-inositol 5-phosphate(3-) + phosphate  (cytoplasm)
   Genes: HGNC:7450 or HGNC:7451

219. RE3272
   H2O + 1-phosphatidyl-1D-myo-inositol 4-phosphate(3-) ⇌ 1-phosphatidyl-1D-myo-inositol(1-) + phosphate  (nucleus)

220. RE3582
   CoA-18-COOH-15E-dinor-LTE4 ⇌ 16E-18-oxo-18-CoA-dinor-LTE4  (peroxisome)
   Genes: HGNC:14601 or HGNC:3247

221. RE3587
   prostaglandin H1 ⇌ prostaglandin E1(1-)  (nucleus)
   Genes: HGNC:16049

222. isomerization(C10:1)m
   trans-dec-3-enoyl-CoA(4-) → trans-dec-2-enoyl-CoA(4-)  (mitochondrion)
   Genes: HGNC:2703

223. fatty acid activation(C16br)x
   ATP(4-) + coenzyme A(4-) + phytanate → AMP(2-) + phytanoyl-CoA(4-) + diphosphate(3-)  (peroxisome)
   Genes: HGNC:10996

224. hydrolysis of glycylproline in the small intestine for cellular uptake
   H2O + L-prolylglycine ⇌ glycine + L-proline  (cytoplasm)
   Genes: HGNC:8840

225. FMNALKPle
   FMN(3-) + H2O → phosphate + riboflavin  (extracellular space)
   Genes: HGNC:122 or HGNC:437

226. glucose-6-phosphate dehydrogenase, endoplasmic reticulum
   D-glucopyranose 6-phosphate(2-) + NAD(1-) ⇌ 6-O-phosphonato-D-glucono-1,5-lactone(2-) + H+ + NADH(2-)  (endoplasmic reticulum)
   Genes: HGNC:4795

227. glucose 6-phosphate dehydrogenase, endoplasmic reticulum
   D-glucopyranose 6-phosphate(2-) + NADP(3-) ⇌ 6-O-phosphonato-D-glucono-1,5-lactone(2-) + H+ + NADPH(4-)  (endoplasmic reticulum)
   Genes: HGNC:4057 or HGNC:4795

228. Lanosterol,NADPH:oxygen oxidoreductase (14-methyl cleaving) Biosynthesis of steroids EC:1.14.13.70
   2 H+ + lanosterol + 3 NADPH(4-) + 3 dioxygen ⇌ 4,4-dimethyl-5alpha-cholesta-8,14,24-trien-3beta-ol + formate + 4 H2O + 3 NADP(3-)  (endoplasmic reticulum)
   Genes: HGNC:2649

229. hydroxysteroid (17-beta) dehydrogenase 7  Biosynthesis of steroids EC:1.1.1.270
   3-dehydro-4-methylzymosterol + H+ + NADPH(4-) ⇌ 4alpha-methylzymosterol + NADP(3-)  (endoplasmic reticulum)
   Genes: HGNC:5215

230. RE1796
   20-hydroxycholesterol + NAD(1-) ⇌ H+ + NADH(2-) + 7alpha-hydroxycholest-4-en-3-one  (endoplasmic reticulum)
   Genes: HGNC:18324

231. RE3346
   2 H+ + NADH(2-) + 3alpha,7alpha,12alpha-trihydroxy-5beta-cholestan-26-oic acid ⇌ H2O + NAD(1-) + 3alpha,7alpha,12alpha-trihydroxy-5beta-cholestan-26-al  (endoplasmic reticulum)
   Genes: HGNC:403 or HGNC:405

232. S-Aminomethyldihydrolipoylprotein:(6S)-tetrahydrofolate aminomethyltransferase (ammonia-forming) One carbon pool by folate EC:2.1.2.10
   H2O + (6R)-5,10-methenyltetrahydrofolate → (6S)-5-formyltetrahydrofolate(2-) + H+  (mitochondrion)
   Genes: HGNC:473

233. 5-Formyltetrahydrofolate cyclo-ligase (ADP-forming) One carbon pool by folate EC:6.3.3.2
   (6S)-5-formyltetrahydrofolate(2-) + ATP(4-) → ADP(3-) + (6R)-5,10-methenyltetrahydrofolate + phosphate  (mitochondrion)
   Genes: HGNC:7437

234. EC:2.3.1.26
   cholesterol + palmitoyl-CoA(4-) → cholesteryl palmitate + coenzyme A(4-)  (endoplasmic reticulum)
   Genes: HGNC:11177 or HGNC:11178

235. EC:3.1.1.13
   cholesteryl palmitate + H2O → cholesterol + H+ + palmitate  (endoplasmic reticulum)
   Genes: HGNC:1848 or HGNC:6617

236. EC:2.3.1.26
   cholesterol + (E)-hexadec-2-enoyl-CoA(4-) → Cholesterol-ester-palmn + coenzyme A(4-)  (endoplasmic reticulum)
   Genes: HGNC:11177 or HGNC:11178

237. EC:3.1.1.13
   Cholesterol-ester-palmn + H2O → cholesterol + H+ + palmitoleate  (endoplasmic reticulum)
   Genes: HGNC:1848 or HGNC:6617

238. EC:2.3.1.26
   cholesterol + stearoyl-CoA(4-) → cholesteryl stearate + coenzyme A(4-)  (endoplasmic reticulum)
   Genes: HGNC:11177 or HGNC:11178

239. EC:3.1.1.13
   cholesteryl stearate + H2O → cholesterol + H+ + stearate  (endoplasmic reticulum)
   Genes: HGNC:1848 or HGNC:6617

240. EC:2.3.1.26
   cholesterol + oleoyl-CoA(4-) → cholesteryl oleate + coenzyme A(4-)  (endoplasmic reticulum)
   Genes: HGNC:11177 or HGNC:11178

241. EC:3.1.1.13
   cholesteryl oleate + H2O → cholesterol + H+ + oleate  (endoplasmic reticulum)
   Genes: HGNC:1848 or HGNC:6617

242. EC:2.3.1.26
   cholesterol + linoleoyl-CoA → cholesteryl linoleate + coenzyme A(4-)  (endoplasmic reticulum)
   Genes: HGNC:11177 or HGNC:11178

243. EC:3.1.1.13
   cholesteryl linoleate + H2O → cholesterol + H+ + linoleate  (endoplasmic reticulum)
   Genes: HGNC:1848 or HGNC:6617

244. EC:2.3.1.26
   cholesterol + gamma-linolenoyl-CoA(4-) → Cholesterol-ester-ala + coenzyme A(4-)  (endoplasmic reticulum)
   Genes: HGNC:11177 or HGNC:11178

245. EC:3.1.1.13
   Cholesterol-ester-ala + H2O → cholesterol + H+ + alpha-linolenate  (endoplasmic reticulum)
   Genes: HGNC:1848 or HGNC:6617

246. EC:2.3.1.26
   cholesterol + gamma-linolenoyl-CoA(4-) → Cholesterol-ester-gla + coenzyme A(4-)  (endoplasmic reticulum)
   Genes: HGNC:11177 or HGNC:11178

247. EC:3.1.1.13
   Cholesterol-ester-gla + H2O → cholesterol + H+ + gamma-linolenate  (endoplasmic reticulum)
   Genes: HGNC:1848 or HGNC:6617

248. EC:2.3.1.26
   arachidonoyl-CoA(4-) + cholesterol → Cholesterol-ester-arach + coenzyme A(4-)  (endoplasmic reticulum)
   Genes: HGNC:11177 or HGNC:11178

249. EC:3.1.1.13
   Cholesterol-ester-arach + H2O → arachidonate + cholesterol + H+  (endoplasmic reticulum)
   Genes: HGNC:1848 or HGNC:6617